# RNA degradation - Bacillus anthracis Ames
KEGG pathway ban03018
Organism: Bacillus anthracis Ames (Prokaryotes > Bacteria > Bacilli > Bacillus)
Derived from the reference map by orthology, which does not show that the pathway is active here.
Class: Genetic Information Processing > Folding, sorting and degradation

The correct processing, quality control and turnover of cellular RNA molecules are critical to many aspects in the expression of genetic information. In eukaryotes, two major pathways of mRNA decay exist and both pathways are initiated by poly(A) shortening of the mRNA. In the 5' to 3' pathway, this is followed by decapping which then permits the 5' to 3' exonucleolytic degradation of transcripts. In the 3' to 5' pathway, the exosome, a large multisubunit complex, plays a key role. The exosome exists in archaeal cells, too. In bacteria, endoribonuclease E, a key enzyme involved in RNA decay and processing, organizes a protein complex called degradosome. RNase E or R interacts with the phosphate-dependent exoribonuclease polynucleotide phosphorylase, DEAD-box helicases, and additional factors in the RNA-degrading complex.

Genes:
eno (BA_5364): phosphopyruvate hydratase [K01689; EC 4.2.1.11]
pnp (BA_3944): polyribonucleotide nucleotidyltransferase [K00962; EC 2.7.7.8]
vacB (BA_5334): ribonuclease R [K12573; EC 3.1.13.1]
BA_0247: ATP-dependent RNA helicase, DEAD/DEAH box family [K05592; EC 5.6.2.7]
BA_2475: ATP-dependent RNA helicase, DEAD/DEAH box family [K05592; EC 5.6.2.7]
BA_5703: ATP-dependent RNA helicase, DEAD/DEAH box family [K05592; EC 5.6.2.7]
recQ1 (BA_1505): ATP-dependent DNA helicase RecQ [K03654; EC 5.6.2.4]
recQ2 (BA_2818): ATP-dependent DNA helicase RecQ [K03654; EC 5.6.2.4]
rho (BA_5575): transcription termination factor Rho [K03628]
BA_3914: HDIG/HD/KH domain protein [K18682; EC 3.1.-.-]
BA_1640: metallo-beta-lactamase family protein [K12574; EC 3.1.-.-]
BA_3933: metallo-beta-lactamase family protein [K12574; EC 3.1.-.-]
BA_4190: RNA-metabolising metallo-beta-lactamase family protein [K12574; EC 3.1.-.-]
pfkA (BA_4844): 6-phosphofructokinase [K00850; EC 2.7.1.11]
dnaK (BA_4539): chaperone protein dnaK [K04043]
groEL (BA_0267): chaperonin, 60 kDa [K04077; EC 5.6.1.7]
hfq1 (BA_1656): host factor-I protein [K03666]
hfq2 (BA_3842): host factor-I protein [K03666]
ppk (BA_4208): polyphosphate kinase [K00937; EC 2.7.4.1]
